A KEGG organism pathway
Organism: Klebsiella pneumoniae JM45 (Prokaryotes > Bacteria > Enterobacteria > Klebsiella)
Genes are placed on KEGG's reference pathway by orthology. The organism may not use every step.

Reaction sequence 1:
Step 1: UDP-glucose => UDP-glucuronate. UDP-glucose + H2O + 2 NAD+ <=> UDP-glucuronate + 2 NADH + 2 H+ (R00286, EC 1.1.1.22). Catalysed by UDPglucose 6-dehydrogenase: N559_1764.
Step 2: UDP-glucuronate => UDP-L-Ara4O. UDP-glucuronate + NAD+ <=> UDP-L-Ara4O + CO2 + NADH + H+ (R07658, EC 1.1.1.305). Catalysed by UDP-4-amino-4-deoxy-L-arabinose formyltransferase / UDP-glucuronic acid dehydrogenase (UDP-4-keto-hexauronic acid decarboxylating): N559_0309.
Step 3: UDP-L-Ara4O => UDP-L-Ara4N. UDP-L-Ara4O + L-Glutamate <=> UDP-L-Ara4N + 2-Oxoglutarate (R07659, EC 2.6.1.87). Catalysed by UDP-4-amino-4-deoxy-L-arabinose-oxoglutarate aminotransferase: N559_0307.
Step 4: UDP-L-Ara4N => UDP-L-Ara4FN. 10-Formyltetrahydrofolate + UDP-L-Ara4N <=> Tetrahydrofolate + UDP-L-Ara4FN (R07660, EC 2.1.2.13). Catalysed by UDP-4-amino-4-deoxy-L-arabinose formyltransferase / UDP-glucuronic acid dehydrogenase (UDP-4-keto-hexauronic acid decarboxylating): N559_0309.
Step 5: UDP-L-Ara4FN => Undecaprenyl phosphate alpha-L-Ara4FN. UDP-L-Ara4FN + di-trans,poly-cis-Undecaprenyl phosphate <=> Undecaprenyl phosphate alpha-L-Ara4FN + UDP (R07661, EC 2.4.2.53). Catalysed by undecaprenyl-phosphate 4-deoxy-4-formamido-L-arabinose transferase: N559_0308.
Step 6: Undecaprenyl phosphate alpha-L-Ara4FN => Undecaprenyl phosphate alpha-L-Ara4N. Undecaprenyl phosphate alpha-L-Ara4FN + H2O <=> Undecaprenyl phosphate alpha-L-Ara4N + Formate (R07662, EC 3.5.1.-). Catalysed by undecaprenyl phosphate-alpha-L-ara4FN deformylase: N559_0310.

Reaction sequence 2:
Step 1: Sedoheptulose 7-phosphate <=> D-glycero-beta-D-manno-Heptose 7-phosphate (R05645, EC 5.3.1.28). Catalysed by D-sedoheptulose 7-phosphate isomerase: N559_4185.
Step 2: D-glycero-beta-D-manno-Heptose 7-phosphate => D-glycero-beta-D-manno-Heptose 1,7-bisphosphate. ATP + D-glycero-beta-D-manno-Heptose 7-phosphate <=> ADP + D-glycero-beta-D-manno-Heptose 1,7-bisphosphate (R05646, EC 2.7.1.167). Catalysed by D-beta-D-heptose 7-phosphate kinase / D-beta-D-heptose 1-phosphate adenosyltransferase: N559_0722.
Step 3: D-glycero-beta-D-manno-Heptose 1,7-bisphosphate => D-glycero-beta-D-manno-Heptose 1-phosphate. D-glycero-beta-D-manno-Heptose 1,7-bisphosphate + H2O <=> D-glycero-beta-D-manno-Heptose 1-phosphate + Orthophosphate (R05647, EC 3.1.3.82). Catalysed by D-glycero-D-manno-heptose 1,7-bisphosphate phosphatase: N559_4200.
Step 4: D-glycero-beta-D-manno-Heptose 1-phosphate => ADP-D-glycero-beta-D-manno-heptose. ATP + D-glycero-beta-D-manno-Heptose 1-phosphate <=> Diphosphate + ADP-D-glycero-beta-D-manno-heptose (R05644, EC 2.7.7.70). Catalysed by D-beta-D-heptose 7-phosphate kinase / D-beta-D-heptose 1-phosphate adenosyltransferase: N559_0722.
Step 5: ADP-D-glycero-beta-D-manno-heptose <=> ADP-L-glycero-beta-D-manno-heptose (R05176, EC 5.1.3.20). Catalysed by ADP-L-glycero-D-manno-heptose 6-epimerase: N559_0186.

Reaction sequence 3:
Step 1: D-Ribulose 5-phosphate <=> D-Arabinose 5-phosphate. D-Arabinose 5-phosphate <=> D-Ribulose 5-phosphate (R01530, EC 5.3.1.13). Catalysed by arabinose-5-phosphate isomerase: N559_0560.
Step 2: D-Arabinose 5-phosphate => 3-Deoxy-D-manno-octulosonate 8-phosphate. 3-Deoxy-D-manno-octulosonate 8-phosphate + Orthophosphate <=> Phosphoenolpyruvate + D-Arabinose 5-phosphate + H2O (R03254, EC 2.5.1.55). Catalysed by 2-dehydro-3-deoxyphosphooctonate aldolase (KDO 8-P synthase): N559_2047.
Step 3: 3-Deoxy-D-manno-octulosonate 8-phosphate => 3-Deoxy-D-manno-octulosonate. 3-Deoxy-D-manno-octulosonate 8-phosphate + H2O <=> 3-Deoxy-D-manno-octulosonate + Orthophosphate (R03350, EC 3.1.3.45). Catalysed by 3-deoxy-D-manno-octulosonate 8-phosphate phosphatase (KDO 8-P phosphatase): N559_0559.
Step 4: 3-Deoxy-D-manno-octulosonate => CMP-3-deoxy-D-manno-octulosonate. CTP + 3-Deoxy-D-manno-octulosonate <=> Diphosphate + CMP-3-deoxy-D-manno-octulosonate (R03351, EC 2.7.7.38). Catalysed by 3-deoxy-manno-octulosonate cytidylyltransferase (CMP-KDO synthetase): N559_3333.

Reaction sequence 4:
Step 1: D-Glucose 1-phosphate => dTDP-glucose. dTTP + D-Glucose 1-phosphate <=> Diphosphate + dTDP-glucose (R02328, EC 2.7.7.24). Catalysed by glucose-1-phosphate thymidylyltransferase: N559_4996.
Step 2: dTDP-glucose => dTDP-4-oxo-6-deoxy-D-glucose. dTDP-glucose <=> dTDP-4-oxo-6-deoxy-D-glucose + H2O (R06513, EC 4.2.1.46). Catalysed by dTDP-glucose 4,6-dehydratase: N559_4997.
Step 3: dTDP-4-oxo-6-deoxy-D-glucose => dTDP-4-amino-4,6-dideoxy-D-galactose. dTDP-4-amino-4,6-dideoxy-D-galactose + 2-Oxoglutarate <=> dTDP-4-oxo-6-deoxy-D-glucose + L-Glutamate (R04438, EC 2.6.1.59). Catalysed by dTDP-4-amino-4,6-dideoxygalactose transaminase: N559_4994.
Step 4: dTDP-4-amino-4,6-dideoxy-D-galactose => dTDP-4-acetamido-4,6-dideoxy-alpha-D-galactose. Acetyl-CoA + dTDP-4-amino-4,6-dideoxy-D-galactose <=> CoA + dTDP-4-acetamido-4,6-dideoxy-alpha-D-galactose (R10142, EC 2.3.1.210). Catalysed by dTDP-4-amino-4,6-dideoxy-D-galactose acyltransferase: N559_4995.

Reaction sequence 5:
Step 1: UDP-N-acetyl-alpha-D-glucosamine <=> UDP-N-acetyl-D-mannosamine (R00420, EC 5.1.3.14). Catalysed by UDP-N-acetylglucosamine 2-epimerase (non-hydrolysing): N559_4999.
Step 2: UDP-N-acetyl-D-mannosamine => UDP-N-acetyl-D-mannosaminouronate. UDP-N-acetyl-D-mannosamine + 2 NAD+ + H2O <=> UDP-N-acetyl-D-mannosaminouronate + 2 NADH + 2 H+ (R03317, EC 1.1.1.336). Catalysed by UDP-N-acetyl-D-mannosaminuronic acid dehydrogenase: N559_4998.

Reaction sequence 6 (genes listed for only part of it):
Step 1: Sedoheptulose 7-phosphate <=> D-glycero-alpha-D-manno-Heptose 7-phosphate (R09769, EC 5.3.1.28). Catalysed by D-sedoheptulose 7-phosphate isomerase: N559_4185.
Step 2: D-glycero-alpha-D-manno-Heptose 7-phosphate => D-glycero-alpha-D-manno-Heptose 1,7-bisphosphate. Reaction R09770. No gene is listed for this step.
Step 3: D-glycero-alpha-D-manno-Heptose 1,7-bisphosphate => D-glycero-alpha-D-manno-Heptose 1-phosphate. D-glycero-alpha-D-manno-Heptose 1,7-bisphosphate + H2O <=> D-glycero-alpha-D-manno-Heptose 1-phosphate + Orthophosphate (R09771, EC 3.1.3.83). Catalysed by D-glycero-D-manno-heptose 1,7-bisphosphate phosphatase: N559_4200.
Step 4: D-glycero-alpha-D-manno-Heptose 1-phosphate => GDP-D-glycero-alpha-D-manno-heptose. Reaction R09772. No gene is listed for this step.

Further reactions:
  D-Mannose 1-phosphate <=> GDP-mannose. GTP + D-Mannose 1-phosphate <=> Diphosphate + GDP-mannose (R00885, EC 2.7.7.13). Catalysed by mannose-1-phosphate guanylyltransferase: N559_1767.
  D-Glucose 1-phosphate <=> UDP-glucose. UTP + D-Glucose 1-phosphate <=> Diphosphate + UDP-glucose (R00289, EC 2.7.7.9). Catalysed by UTP--glucose-1-phosphate uridylyltransferase: N559_1747, N559_2076.
  N-Acetyl-alpha-D-glucosamine 1-phosphate => UDP-N-acetyl-alpha-D-glucosamine. UTP + N-Acetyl-alpha-D-glucosamine 1-phosphate <=> Diphosphate + UDP-N-acetyl-alpha-D-glucosamine (R00416, EC 2.7.7.23). Catalysed by bifunctional UDP-N-acetylglucosamine pyrophosphorylase / glucosamine-1-phosphate N-acetyltransferase: N559_0014.

This pathway is O-Antigen nucleotide sugar biosynthesis - Klebsiella pneumoniae JM45.
KEGG pathway kpj00541
Class: Metabolism > Glycan biosynthesis and metabolism

Modules complete in this genome:
  CMP-KDO biosynthesis, ribulose-5P => CMP-KDO (M00063)
  ADP-LDmanHep biosynthesis, sedoheptulose-7P => ADP-LDmanHep (M00064)
  Und-P-alpha-L-Ara4N biosynthesis, UDP-Glc => UDP-L-Ara4FN => Und-P-alpha-L-Ara4N (M00761)
  UDP-ManNAcA biosynthesis, UDP-GlcNAc => UDP-ManNAcA (M01014)
  dTDP-D-Fuc4NAc biosynthesis, Glc-1P => dTDP-D-Fuc4NAc (M01025)
